streptomycin biosynthesis in an organism or community that the file does not name
Subsystem of SRR22360822_bin.23 (ParkinsonLab/Chicken_microbiome), a genome-scale metabolic model of an organism or community that the file does not name. It holds 5 reactions and 2 genes.

- Glucose-1-phosphate ⇌ D-glucose-6-phosphate in the cytosol. alpha-D-Glucose 1-phosphate 1,6-phosphomutase (EC 5.4.2.2, 2.7.5.1), encoded by k141_161069_5967_4459.
- Ribose 1-phosphate ⇌ ribose-5-phosphate in the cytosol. D-Ribose 1,5-phosphomutase (EC 5.4.2.7, 2.7.5.6), encoded by k141_161069_5967_4459 or k141_85235_3554_2394.
- alpha-D-Hexose 1-phosphate ⇌ alpha-D-Hexose 6-phosphate in the cytosol. alpha-D-Hexose 1-phosphate 1,6-phosphomutase (EC 5.4.2.2, 2.7.5.1), encoded by k141_161069_5967_4459.
- Glucose-1-phosphate ⇌ beta-D-Glucose 6-phosphate in the cytosol. alpha-D-glucose 1,6-phosphomutase (EC 5.4.2.2, 2.7.5.1), encoded by k141_161069_5967_4459.
- Ribose 1-phosphate ⇌ alpha-D-Ribose 5-phosphate in the cytosol. D-Ribose 1,5-phosphomutase (EC 5.4.2.7, 2.7.5.6), encoded by k141_161069_5967_4459 or k141_85235_3554_2394.